Lactobacillus paralimentarius strain KACC 16343 (Tjmoutinho/Lactobacillus): Glyoxylate and dicarboxylate metabolism
Organism: Companilactobacillus paralimentarius
8 reactions and 6 genes.
The model file names no subsystems; reactions are grouped by the subsystem or pathway that their identifiers have in BiGG, VMH, KEGG or MetaCyc, so a group may be only a fragment of its pathway.

1. (R)-Glycerate:NAD+ oxidoreductase (rxn01280_c), EC 1.1.1.60
   NAD + Glycerate ⇌ NADH + H+ + Tartronate semialdehyde  (cytosol)
   Genes: 83526_._4_._peg_._707 or 83526_._4_._peg_._707

2. (R)-Glycerate:NADP+ oxidoreductase (rxn01281_c), EC 1.1.1.60
   NADP + Glycerate ⇌ NADPH + H+ + Tartronate semialdehyde  (cytosol)
   Genes: 83526_._4_._peg_._707 or 83526_._4_._peg_._707

3. glycine synthase (rxn00908_c), EC 1.4.4.2, 1.8.1.4, 2.1.2.10
   NAD + Glycine + Tetrahydrofolate ⇌ NADH + CO2 + NH3 + 5-10-Methylenetetrahydrofolate  (cytosol)
   Genes: 83526_._4_._peg_._2685

4. 4-hydroxy-2-oxoglutarate glyoxylate-lyase (pyruvate-forming) (rxn00328_c), EC 4.1.3.16, 4.1.3.42
   4-Hydroxy-2-oxoglutarate ⇌ Pyruvate + Glyoxalate  (cytosol)
   Genes: (83526_._4_._peg_._1537 and 83526_._4_._peg_._1537) or 83526_._4_._peg_._1537

5. Glycolate:NADP+ oxidoreductase (rxn00324_c), EC 1.1.1.26, 1.1.1.79
   NADP + Glycolate ⇌ NADPH + Glyoxalate + H+  (cytosol)
   Genes: 83526_._4_._peg_._96 and 83526_._4_._peg_._96

6. Glycolate:NAD+ oxidoreductase (rxn00512_c), EC 1.1.1.26, 1.1.1.29, 1.1.99.14
   NAD + Glycolate ⇌ NADH + Glyoxalate + H+  (cytosol)
   Genes: (83526_._4_._peg_._96 and 83526_._4_._peg_._96) or 83526_._4_._peg_._96

7. 2-Phosphoglycolate phosphohydrolase (rxn00980_c), EC 3.1.3.18
   H2O + 2-Phosphoglycolate → Phosphate + Glycolate  (cytosol)
   Genes: 83526_._4_._peg_._685

8. hydroxypyruvate carboxy-lyase (glycolaldehyde-forming) (rxn01014_c), EC 4.1.1.40
   H+ + Hydroxypyruvate ⇌ CO2 + Glycolaldehyde  (cytosol)
   Genes: 83526_._4_._peg_._2034